Glutamate metabolism in an organism or community that the file does not name
Subsystem of EcuniculiEC2 (maureencarey/paradigm), a genome-scale metabolic model of an organism or community that the file does not name. It holds 3 reactions and 2 genes.
The model file names no subsystems; reactions are grouped by the subsystem or pathway that their identifiers have in BiGG, VMH, KEGG or MetaCyc, so a group may be only a fragment of its pathway.

reaction | equation | compartment | EC | gene rule | PMID
UDPACGLP: UDP N acetylglucosamine diphosphorylase | N-Acetyl-D-glucosamine 1-phosphate + H+ + UTP -> Diphosphate + UDP-N-acetyl-D-galactosamine | cytosol | 2.7.7.23 | AEWQ_111780-t26_1-p1 | -
CHTNS: Chitin synthase | UDP-N-acetyl-D-galactosamine -> Chitin monomer + H+ + UDP | cytosol | - | AEWQ_011220-t26_1-p1 | -
GLNS: Glutamine synthetase | ATP + L-Glutamate + Ammonium -> ADP + L-Glutamine + H+ + Phosphate | cytosol | 6.3.1.2 | - | -

Genes: AEWQ_011220-t26_1-p1, AEWQ_111780-t26_1-p1